De Novo Triacylglycerol Biosynthesis TG(8:0/i-15:0/i-22:0) (SMP0106622, PW107663)

Organism: Rattus norvegicus
Category: Metabolic

Description:
A triglyceride (TG, triacylglycerol, TAG, or triacylglyceride) is an ester derived from glycerol and three fatty acids. Triglycerides are the main constituents of body fat in humans and other animals, as well as vegetable fat. They are also present in the blood to enable the bidirectional transference of adipose fat and blood glucose from the liver, and are a major component of human skin oils (Wikipedia). De novo biosynthesis of triglycerides is also known as the phosphatidic acid pathway, and it is mainly associated with the liver and adipose tissue. All membrane-localized enzymes are coloured dark green in the image. First, dihydroxyacetone phosphate (or glycerone phosphate) from glycolysis is used by the cytosolic enzyme glycerol-3-phosphate dehydrogenase [NAD(+)] to synthesize sn-glycerol 3-phosphate. Second, the mitochondrial outer membrane enzyme glycerol-3-phosphate acyltransferase esterifies an acyl-group to the sn-1 position of sn-glycerol 3-phosphate to form 1-acyl-sn-glycerol 3-phosphate (lysophosphatidic acid or LPA). The next three steps are localized to the endoplasmic reticulum membrane. The enzyme 1-acyl-sn-glycerol-3-phosphate acyltransferase converts LPA into phosphatidic acid (1,2-diacyl-sn-glycerol 3-phosphate) by esterifying an acyl-group to the sn-2 position of the glycerol backbone. Next, magnesium-dependent phosphatidate phosphatase catalyzes the conversion of phosphatidic acid into diacylglycerol. Last, the enzyme diacylglycerol O-acyltransferase synthesizes triacylglycerol from diacylglycerol and a fatty acyl-CoA.

Proteins:
Glycerol-3-phosphate dehydrogenase [NAD(+)] (Gpd1l, D3ZAP9); Glycerol-3-phosphate acyltransferase 2, mitochondrial (Gpat2, D3ZI76); 1-acylglycerol-3-phosphate O-acyltransferase 1; Lipin 2; Diacylglycerol O-acyltransferase 1 (Dgat1, Q9ERM3)

Metabolites:
Coenzyme A; DG(8:0/i-15:0/0:0); Dihydroxyacetone phosphate; Glycerol 3-phosphate; Hydrogen Ion; Isodocosanoyl-CoA; Isopentadecanoyl-CoA; LPA(8:0/0:0); NAD; NADH; Octanoyl-CoA; PA(8:0/i-15:0); Phosphate; TG(8:0/i-15:0/i-22:0); Water

Reactions and transport:
1. NADH + Dihydroxyacetone phosphate + Hydrogen Ion => NAD + Glycerol 3-phosphate; catalyst: Glycerol-3-phosphate dehydrogenase [NAD(+)], cytoplasmic (Gpd1l)
2. Octanoyl-CoA + Glycerol 3-phosphate => Coenzyme A + LPA(8:0/0:0); catalyst: Glycerol-3-phosphate acyltransferase 2, mitochondrial (Gpat2)
3. Transport: LPA(8:0/0:0) [Mitochondrial Outer Membrane] => LPA(8:0/0:0) [Endoplasmic Reticulum Membrane]
4. LPA(8:0/0:0) + Isopentadecanoyl-CoA => Coenzyme A + PA(8:0/i-15:0); catalyst: 1-acylglycerol-3-phosphate O-acyltransferase 1
5. Water + PA(8:0/i-15:0) => DG(8:0/i-15:0/0:0) + Phosphate; catalyst: Lipin 2
6. DG(8:0/i-15:0/0:0) + Isodocosanoyl-CoA => Coenzyme A + TG(8:0/i-15:0/i-22:0); catalyst: Diacylglycerol O-acyltransferase (Dgat1)

Linked pathways:
Glycolysis via Dihydroxyacetone phosphate